One subsystem of 46679.0 (lanl/friendlyNets), a genome-scale metabolic model of Pseudomonas mucidolens: 5 reactions and 10 genes.
The model file names no subsystems; reactions are grouped by the subsystem or pathway that their identifiers have in BiGG, VMH, KEGG or MetaCyc, so a group may be only a fragment of its pathway.

- HCN + H2S2O3 <-> Thiocyanate + H+ + Sulfite in the cytosol. thiosulfate:cyanide sulfurtranserase (EC 2.8.1.1), encoded by SDV06431.1 or SDV10221.1 or SDV11196.1.
- 3 H2O + 3 NADP + H2S <-> 3 NADPH + 3 H+ + Sulfite in the cytosol. hydrogen-sulfide:NADP+ oxidoreductase (EC 1.8.1.2, 1.8.2.2), encoded by SDU93622.1.
- 3-phosphoadenylylsulfate + trdrd -> Adenosine 3-5-bisphosphate + H+ + Sulfite + trdox in the cytosol. adenosine 3',5'-bisphosphate,sulfite:oxidized-thioredoxin oxidoreductase (3'-phosphoadenosine-5'-phosphosulfate -forming) (EC 1.8.4.8), encoded by SDV00708.1 or SDU98643.1 or SDU99491.1 or SDV09767.1 or SDU85808.1.
- methanesulfonate + O2 + FMNH2 -> H2O + FMN + Formaldehyde + H+ + Sulfite in the cytosol. FMNH2-dependent monooxygenase (methanesulfonate) (EC 1.14.14.34), encoded by SDV09930.1.
- 5 H2O + 8 Cytochrome c3+ + H2S2O3 -> 2 Sulfate + 11 H+ + 8 Cytochrome c2+ in the cytosol. rxn40040_c0, no gene assigned.

Subsystem: Sulfur metabolism